Glyoxylate and dicarboxylate metabolism in Bifidobacterium longum subsp. longum (strain BBMN68)
Subsystem of Path2Models BMID000000141387, a genome-scale metabolic model of Bifidobacterium longum subsp. longum (strain BBMN68). It holds 10 reactions and 10 genes.
The model assigns no subsystems; reactions are grouped by the KEGG pathway of their KEGG reaction, so a group may be only a fragment of its pathway. Arrows are two-way because the pipeline did not curate directions.

- H2O + cis-aconitate(3-) <=> isocitrate(3-) in the intracellular. isocitrate hydro-lyase (cis-aconitate-forming) (EC 4.2.1.3), encoded by BBMN68_286.
- H2O + cis-aconitate(3-) <=> citrate in the intracellular. citrate hydro-lyase (cis-aconitate-forming) (EC 4.2.1.3, 4.2.1.4), encoded by BBMN68_286.
- H2O + acetyl-CoA(4-) + oxaloacetate <=> H(+) + CoA + citrate in the intracellular. acetyl-CoA:oxaloacetate C-acetyltransferase (thioester-hydrolysing) (EC 2.3.3.1, 2.3.3.3, 4.1.3.7), encoded by BBMN68_1766.
- H(+) + L-glutamine zwitterion + ADP + phosphate <=> NH4(+) + ATP + L-glutamate in the intracellular. L-Glutamate:ammonia ligase (ADP-forming) (EC 6.3.1.2), encoded by BBMN68_187 or BBMN68_827.
- glycine + (6S)-5,6,7,8-tetrahydrofolate + NAD(+) <=> NADH(2-) + CO(2) + NH4(+) + (6R)-5,10-methylenetetrahydrofolate in the intracellular. glycine synthase (EC 1.4.4.2, 1.8.1.4, 2.1.2.10), encoded by BBMN68_987.
- (6R)-5,10-methylenetetrahydrofolate + H2O + glycine <=> L-serine + (6S)-5,6,7,8-tetrahydrofolate in the intracellular. 5,10-Methylenetetrahydrofolate:glycine hydroxymethyltransferase (EC 2.1.2.1), encoded by BBMN68_781.
- L-serine + glyoxylate <=> glycine + 3-hydroxypyruvate in the intracellular. L-Serine:glyoxylate aminotransferase (EC 2.6.1.45), encoded by BBMN68_781.
- H(+) + NADH(2-) + glycolaldehyde <=> ethylene glycol + NAD(+) in the intracellular. 1,2-Ethanediol:NAD+ oxidoreductase (EC 1.1.1.77), encoded by BBMN68_1706.
- H(+) + 3-phospho-D-glycerate + ADP <=> D-glycerate + ATP in the intracellular. ATP:(R)-glycerate 3-phosphotransferase (EC 2.7.1.31), encoded by BBMN68_585.
- H2O + 2-phosphonatoglycolate(3-) <=> glycolate + phosphate in the intracellular. 2-Phosphoglycolate phosphohydrolase (EC 3.1.3.18), encoded by BBMN68_1807 or BBMN68_433.